bin49.mdl (vicru93/Community-scale-metabolic-modelling-in-AD): Glycerophospholipid metabolism
Organism: an organism or community that the file does not name
32 reactions and 12 genes.
The model file names no subsystems; reactions are grouped by the subsystem or pathway that their identifiers have in BiGG, VMH, KEGG or MetaCyc, so a group may be only a fragment of its pathway.

reaction | equation | compartment | EC | gene rule | PMID
CDP-diacylglycerol synthetase (n-C14:1) | CTP + 1,2-ditetradec-7-enoyl-sn-glycerol 3-phosphate -> PPi + H+ + CDP-1,2-ditetradec-7-enoylglycerol | cytosol | 2.7.7.41 | bin49.fa_assembly.RAST.CDS.1450 and bin49.fa_assembly.RAST.CDS.1450_mRNA | -
Phosphatidylserine syntase (n-C14:1) | L-Serine + CDP-1,2-ditetradec-7-enoylglycerol -> CMP + 2 H+ + phosphatidylserine ditetradec-7-enoyl | cytosol | 2.7.8.8 | bin49.fa_assembly.RAST.CDS.1655_mRNA and bin49.fa_assembly.RAST.CDS.1655 | -
Phosphatidylserine decarboxylase (n-C14:1) | 2 H+ + phosphatidylserine ditetradec-7-enoyl -> CO2 + phosphatidylethanolamine ditetradec-7-enoyl | cytosol | 4.1.1.65 | bin49.fa_assembly.RAST.CDS.1451 and bin49.fa_assembly.RAST.CDS.1451_mRNA | -
sn-Glycerol-3-phosphate:NADP+ 2-oxidoreductase | NADP + Glycerol-3-phosphate <-> NADPH + H+ + Glycerone-phosphate | cytosol | 1.1.1.94 | bin49.fa_assembly.RAST.CDS.536 and bin49.fa_assembly.RAST.CDS.536_mRNA | -
sn-Glycerol-3-phosphate:NAD+ 2-oxidoreductase | NAD + Glycerol-3-phosphate <-> NADH + H+ + Glycerone-phosphate | cytosol | 1.1.1.94, 1.1.1.8 | bin49.fa_assembly.RAST.CDS.536 and bin49.fa_assembly.RAST.CDS.536_mRNA | -
CDP-diacylglycerol synthetase (n-C12:0) | CTP + 1,2-didodecanoyl-sn-glycerol 3-phosphate -> PPi + H+ + CDP-1,2-didodecanoylglycerol | cytosol | 2.7.7.41 | bin49.fa_assembly.RAST.CDS.1450 and bin49.fa_assembly.RAST.CDS.1450_mRNA | -
Phosphatidylserine syntase (n-C12:0) | L-Serine + CDP-1,2-didodecanoylglycerol -> CMP + 2 H+ + phosphatidylserine didodecanoyl | cytosol | 2.7.8.8 | bin49.fa_assembly.RAST.CDS.1655_mRNA and bin49.fa_assembly.RAST.CDS.1655 | -
Phosphatidylserine decarboxylase (n-C12:0) | 2 H+ + phosphatidylserine didodecanoyl -> CO2 + phosphatidylethanolamine didodecanoyl | cytosol | 4.1.1.65 | bin49.fa_assembly.RAST.CDS.1451 and bin49.fa_assembly.RAST.CDS.1451_mRNA | -
glycerol-3-phosphate acyltransferase (C12:0) | Glycerol-3-phosphate + Dodecanoyl-ACP -> ACP + 1-dodecanoyl-sn-glycerol 3-phosphate | cytosol | 2.3.1.15 | bin49.fa_assembly.RAST.CDS.729_mRNA and bin49.fa_assembly.RAST.CDS.729 | -
apolipoprotein N-acyltransferase (phosphatidylglycerol, periplasm) | applipoprotein + Phosphatidylglycerol dihexadecanoyl <-> H+ + Lipoprotein + 2-Acyl-sn-glycero-3-phosphoglycerol hexadecanoyl | cytosol | - | bin49.fa_assembly.RAST.CDS.1025 and bin49.fa_assembly.RAST.CDS.1025_mRNA | -
apolipoprotein N-acyltransferase (phosphatidylethanolamine, periplasm) | applipoprotein + phosphatidylethanolamine dihexadecanoyl <-> H+ + Lipoprotein + 2-Acyl-sn-glycero-3-phosphoethanolamine (n-C16:0) | cytosol | - | bin49.fa_assembly.RAST.CDS.1025 and bin49.fa_assembly.RAST.CDS.1025_mRNA | -
CDP-diacylglycerol synthetase (n-C16:1) | CTP + 1,2-dihexadec-9-enoyl-sn-glycerol 3-phosphate -> PPi + H+ + CDP-1,2-dihexadec-9-enoylglycerol | cytosol | 2.7.7.41 | bin49.fa_assembly.RAST.CDS.1450 and bin49.fa_assembly.RAST.CDS.1450_mRNA | -
Phosphatidylserine syntase (n-C16:1) | L-Serine + CDP-1,2-dihexadec-9-enoylglycerol -> CMP + 2 H+ + phosphatidylserine dihexadec-9-enoyl | cytosol | 2.7.8.8 | bin49.fa_assembly.RAST.CDS.1655_mRNA and bin49.fa_assembly.RAST.CDS.1655 | -
Phosphatidylserine decarboxylase (n-C16:1) | 2 H+ + phosphatidylserine dihexadec-9-enoyl -> CO2 + phosphatidylethanolamine dihexadec-9enoyl | cytosol | 4.1.1.65 | bin49.fa_assembly.RAST.CDS.1451 and bin49.fa_assembly.RAST.CDS.1451_mRNA | -
CDP-diacylglycerol synthetase (n-C18:1) | CTP + 1,2-dioctadec-11-enoyl-sn-glycerol 3-phosphate -> PPi + H+ + CDP-1,2-dioctadec-11-enoylglycerol | cytosol | 2.7.7.41 | bin49.fa_assembly.RAST.CDS.1450 and bin49.fa_assembly.RAST.CDS.1450_mRNA | -
Phosphatidylserine syntase (n-C18:1) | L-Serine + CDP-1,2-dioctadec-11-enoylglycerol -> CMP + 2 H+ + phosphatidylserine dioctadec-11-enoyl | cytosol | 2.7.8.8 | bin49.fa_assembly.RAST.CDS.1655_mRNA and bin49.fa_assembly.RAST.CDS.1655 | -
Phosphatidylserine decarboxylase (n-C18:1) | 2 H+ + phosphatidylserine dioctadec-11-enoyl -> CO2 + phosphatidylethanolamine dioctadec-11-enoyl | cytosol | 4.1.1.65 | bin49.fa_assembly.RAST.CDS.1451 and bin49.fa_assembly.RAST.CDS.1451_mRNA | -
CDP-diacylglycerol synthetase (n-C16:0) | CTP + 1,2-dihexadecanoyl-sn-glycerol 3-phosphate -> PPi + H+ + CDP-1,2-dihexadecanoylglycerol | cytosol | 2.7.7.41 | bin49.fa_assembly.RAST.CDS.1450 and bin49.fa_assembly.RAST.CDS.1450_mRNA | -
Phosphatidylserine syntase (n-C16:0) | L-Serine + CDP-1,2-dihexadecanoylglycerol -> CMP + 2 H+ + phosphatidylserine dihexadecanoyl | cytosol | 2.7.8.8 | bin49.fa_assembly.RAST.CDS.1655_mRNA and bin49.fa_assembly.RAST.CDS.1655 | -
Phosphatidylserine decarboxylase (n-C16:0) | 2 H+ + phosphatidylserine dihexadecanoyl -> CO2 + phosphatidylethanolamine dihexadecanoyl | cytosol | 4.1.1.65 | bin49.fa_assembly.RAST.CDS.1451 and bin49.fa_assembly.RAST.CDS.1451_mRNA | -
glycerol-3-phosphate acyltransferase (C14:1) | 2 H+ + Glycerol-3-phosphate + Tetradecenoyl-ACP -> ACP + 1-tetradec-7-enoyl-sn-glycerol 3-phosphate | cytosol | 2.3.1.15 | bin49.fa_assembly.RAST.CDS.729_mRNA and bin49.fa_assembly.RAST.CDS.729 | -
glycerol-3-phosphate acyltransferase (C16:0) | 2 H+ + Glycerol-3-phosphate + Palmitoyl-ACP -> ACP + 1-hexadecanoyl-sn-glycerol 3-phosphate | cytosol | 2.3.1.15 | bin49.fa_assembly.RAST.CDS.729_mRNA and bin49.fa_assembly.RAST.CDS.729 | -
CDP-diacylglycerol synthetase (n-C14:0) | CTP + 1,2-ditetradecanoyl-sn-glycerol 3-phosphate -> PPi + H+ + CDP-1,2-ditetradecanoylglycerol | cytosol | 2.7.7.41 | bin49.fa_assembly.RAST.CDS.1450 and bin49.fa_assembly.RAST.CDS.1450_mRNA | -
Phosphatidylserine syntase (n-C14:0) | L-Serine + CDP-1,2-ditetradecanoylglycerol -> CMP + 2 H+ + phosphatidylserine ditetradecanoyl | cytosol | 2.7.8.8 | bin49.fa_assembly.RAST.CDS.1655_mRNA and bin49.fa_assembly.RAST.CDS.1655 | -
Phosphatidylserine decarboxylase (n-C14:0) | 2 H+ + phosphatidylserine ditetradecanoyl -> CO2 + phosphatidylethanolamine ditetradecanoyl | cytosol | 4.1.1.65 | bin49.fa_assembly.RAST.CDS.1451 and bin49.fa_assembly.RAST.CDS.1451_mRNA | -
glycerol-3-phosphate acyltransferase (C18:0) | Octadecanoyl-ACP + H+ + Glycerol-3-phosphate -> 1-octadecanoyl-sn-glycerol 3-phosphate + ACP | cytosol | 2.3.1.15 | - | -
1-octadecanoyl-sn-glycerol 3-phosphate O-acyltransferase (n-C18:0) | 2 H+ + Octadecanoyl-ACP + 1-octadecanoyl-sn-glycerol 3-phosphate -> ACP + 1,2-dioctadecanoyl-sn-glycerol 3-phosphate | cytosol | 2.3.1.51 | - | -
CDP-diacylglycerol synthetase (n-C18:0) | CTP + 1,2-dioctadecanoyl-sn-glycerol 3-phosphate -> PPi + H+ + CDP-1,2-dioctadecanoylglycerol | cytosol | 2.7.7.41 | bin49.fa_assembly.RAST.CDS.1450 and bin49.fa_assembly.RAST.CDS.1450_mRNA | -
Phosphatidylserine syntase (n-C18:0) | L-Serine + CDP-1,2-dioctadecanoylglycerol -> CMP + 2 H+ + phosphatidylserine dioctadecanoyl | cytosol | 2.7.8.8 | bin49.fa_assembly.RAST.CDS.1655_mRNA and bin49.fa_assembly.RAST.CDS.1655 | -
Phosphatidylserine decarboxylase (n-C18:0) | 2 H+ + phosphatidylserine dioctadecanoyl -> CO2 + phosphatidylethanolamine dioctadecanoyl | cytosol | 4.1.1.65 | bin49.fa_assembly.RAST.CDS.1451 and bin49.fa_assembly.RAST.CDS.1451_mRNA | -
Phosphatidylglycerol synthase (n-C18:0) | Glycerol-3-phosphate + CDP-1,2-dioctadecanoylglycerol -> CMP + Phosphatidylglycerophosphate dioctadecanoyl | cytosol | 2.7.8.5 | - | -
phosphatidylglycerol phosphate phosphatase (n-C18:0) | Phosphatidylglycerophosphate dioctadecanoyl + H2O -> Phosphate + H+ + Phosphatidylglycerol dioctadecanoyl | cytosol | 3.1.3.27 | - | -